pyruvate fermentation to butanoate in Phenylobacterium zucineum
Subsystem of Phenylobacterium-zucineum (paromita98/RECONSTRUCTION-OF-GENOME-SCALE-METABOLIC-MODEL), a genome-scale metabolic model of Phenylobacterium zucineum. It holds 29 reactions and 22 genes.

1. (S)-3-Hydroxybutanoyl-CoA:NAD+ oxidoreductase (rxn01451_c0), EC 1.1.1.35
   NAD + (S)-3-Hydroxybutyryl-CoA ⇌ H+ + NADH + Acetoacetyl-CoA  (cytosol)
   Genes: NC_011144_1_3649523_3651433
   KEGG R01975; MetaNetX MNXR100541

2. Acetyl-CoA:acetyl-CoA C-acetyltransferase (rxn00178_c0), EC 2.3.1.9
   2 Acetyl-CoA ⇌ CoA + Acetoacetyl-CoA  (cytosol)
   Genes: NC_011144_1_1249111_1247864 or NC_011144_1_2245783_2244569 or NC_011144_1_2677146_2675965 or NC_011144_1_2871891_2870728 or NC_011144_1_3651534_3652730 or NC_011144_1_438655_439815 or NC_011144_1_840349_839177
   KEGG R00238; MetaNetX MNXR95194

3. (S)-3-Hydroxybutanoyl-CoA hydro-lyase (rxn02167_c0), EC 4.2.1.150
   (S)-3-Hydroxybutyryl-CoA ⇌ H2O + Crotonyl-CoA  (cytosol)
   KEGG R03026; MetaNetX MNXR97883

4. (3R)-3-Hydroxybutanoyl-CoA hydro-lyase (rxn02168_c0), EC 4.2.1.150
   (R)-3-Hydroxybutanoyl-CoA ⇌ H2O + Crotonyl-CoA  (cytosol)
   KEGG R03027; MetaNetX MNXR107898

5. rxn03874 (rxn03874_c0), EC 4.2.1.150
   H+ + H2O + Crotonyl-CoA ⇌ 3-Hydroxybutanoyl-CoA  (cytosol)
   KEGG R05595; MetaNetX MNXR109706

6. Butyryl-CoA dehydrogenase (Etf complex) (rxn90001_c0), EC 1.3.1.109
   2 NADH + Crotonyl-CoA + 2 Oxidizedferredoxin → 2 NAD + Butyryl-CoA + 2 Reducedferredoxin  (cytosol)
   Genes: NC_011144_1_1461261_1462418 or NC_011144_1_1885801_1884668 or NC_011144_1_2678619_2677510 or NC_011144_1_2740088_2738955 or NC_011144_1_2898465_2897332 or NC_011144_1_392326_391217 or NC_011144_1_984620_985723

7. butanoyl-CoA:phosphate butanoyltransferase (rxn00871_c0), EC 2.3.1.19
   Phosphate + Butyryl-CoA ⇌ CoA + Butanoylphosphate  (cytosol)
   Genes: NC_011143_1_215782_214904 or NC_011143_1_87435_86542
   KEGG R01174; MetaNetX MNXR102390

8. butanoyl-CoA:acetyl-CoA C-butanoyltransferase (rxn00874_c0), EC 2.3.1.9, 2.3.1.16
   Acetyl-CoA + Butyryl-CoA ⇌ CoA + 3-Oxohexanoyl-CoA  (cytosol)
   Genes: NC_011144_1_3651537_3652730 or NC_011144_1_438649_439815
   KEGG R01177; MetaNetX MNXR95196

9. (S)-Hydroxyhexanoyl-CoA:NAD+ oxidoreductase (rxn03249_c0), EC 1.1.1.35
   NAD + (S)-Hydroxyhexanoyl-CoA ⇌ H+ + NADH + 3-Oxohexanoyl-CoA  (cytosol)
   Genes: NC_011144_1_3649523_3651433
   KEGG R04748; MetaNetX MNXR100543

10. pyruvate ferredoxin oxidoreductase (rxn05938_c0), EC 1.2.7.1
   CO2 + H+ + Acetyl-CoA + 2 Reducedferredoxin ⇌ Pyruvate + CoA + 2 Oxidizedferredoxin  (cytosol)
   Genes: NC_011143_1_150531_147004

11. PDH2 (rxn10951_c0), EC 1.2.7.1, 1.2.7.2
   Pyruvate + 2 H+ + CoA + FMN → CO2 + Acetyl-CoA + FMNH2  (cytosol)
   Genes: NC_011143_1_150531_147004

12. 2-oxobutanoate:ferredoxin 2-oxidoreductase (CoA-propionylating) (rxn05940_c0), EC 1.2.7.1, 1.2.7.2
   CoA + 2-Oxobutyrate + 2 Oxidizedferredoxin → CO2 + H+ + Propionyl-CoA + 2 Reducedferredoxin  (cytosol)
   Genes: NC_011143_1_152182_150575

13. (S)-3-Hydroxyhexadecanoyl-CoA:NAD+ oxidoreductase (rxn03239_c0), EC 1.1.1.35
   NAD + (S)-3-Hydroxyhexadecanoyl-CoA ⇌ H+ + NADH + 3-Oxopalmitoyl-CoA  (cytosol)
   Genes: NC_011144_1_3649523_3651433
   KEGG R04737; MetaNetX MNXR100548

14. (S)-3-Hydroxydodecanoyl-CoA:NAD+ oxidoreductase (rxn03242_c0), EC 1.1.1.35
   NAD + (S)-3-Hydroxydodecanoyl-CoA ⇌ H+ + NADH + 3-Oxododecanoyl-CoA  (cytosol)
   Genes: NC_011144_1_3649523_3651433
   KEGG R04741; MetaNetX MNXR100546

15. (S)-Hydroxydecanoyl-CoA:NAD+ oxidoreductase (rxn03244_c0), EC 1.1.1.35
   NAD + (S)-Hydroxydecanoyl-CoA ⇌ H+ + NADH + 3-Oxodecanoyl-CoA  (cytosol)
   Genes: NC_011144_1_3649523_3651433
   KEGG R04743; MetaNetX MNXR100545

16. (S)-Hydroxyoctanoyl-CoA:NAD+ oxidoreductase (rxn03246_c0), EC 1.1.1.35
   NAD + (S)-Hydroxyoctanoyl-CoA ⇌ H+ + NADH + 3-Oxooctanoyl-CoA  (cytosol)
   Genes: NC_011144_1_3649523_3651433
   KEGG R04745; MetaNetX MNXR100544

17. 3alpha,7alpha,24-trihydroxy-5beta-cholestanoyl-CoA:NAD+ oxidoreductase (rxn03287_c0), EC 1.1.1.35
   NAD + 3alpha,7alpha,24-Trihydroxy-5beta-cholestanoyl-CoA ⇌ H+ + NADH + 3alpha,7alpha-Dihydroxy-5beta-24-oxocholestanoyl-CoA  (cytosol)
   Genes: NC_011144_1_3649523_3651433
   KEGG R04810; MetaNetX MNXR109134

18. 3alpha,7alpha,12alpha,24-tetrahydroxy-5beta-cholestanoyl-CoA:NAD+ oxidoreductase (rxn03289_c0), EC 1.1.1.35
   NAD + 3alpha,7alpha,12alpha,24-Tetrahydroxy-5beta-cholestanoyl-CoA ⇌ H+ + NADH + 3alpha,7alpha,12alpha-Trihydroxy-5beta-24-oxocholestanoyl-CoA  (cytosol)
   Genes: NC_011144_1_3649523_3651433
   KEGG R04812; MetaNetX MNXR109136

19. 3alpha,7alpha,12alpha,24-tetrahydroxy-5beta-cholestanoyl-CoA:NAD+ oxidoreductase (rxn15495_c0), EC 1.1.1.35
   NAD + (24R,25R)-3alpha,7alpha,12alpha,24-Tetrahydroxy-5beta-cholestan-26- oyl-CoA ⇌ H+ + NADH + 3alpha,7alpha,12alpha-Trihydroxy-5beta-24-oxocholestanoyl-CoA  (cytosol)
   Genes: NC_011144_1_3649523_3651433

20. (3S)-3-Hydroxyacyl-CoA:NAD+ oxidoreductase (rxn03860_c0), EC 1.1.1.35
   NAD + (Hydroxymethylphenyl)succinyl-CoA ⇌ H+ + NADH + Benzoylsuccinyl-CoA  (cytosol)
   Genes: NC_011144_1_3649523_3651433
   KEGG R05575; MetaNetX MNXR109693

21. (S)-3-hydroxyacyl-CoA:NAD+ oxidoreductase (rxn04750_c0), EC 1.1.1.35
   H+ + NADH + 3-Oxoadipyl-CoA → NAD + (3S)-3-Hydroxyadipyl-CoA  (cytosol)
   Genes: NC_011144_1_3649523_3651433
   KEGG R06941; MetaNetX MNXR100555

22. (3S)-3-Hydroxyacyl-CoA:NAD+ oxidoreductase (rxn06037_c0), EC 1.1.1.35
   NAD + (S)-3-Hydroxyacyl-CoA ⇌ H+ + NADH + 3-Oxoacyl-CoA  (cytosol)
   Genes: NC_011144_1_3649523_3651433
   KEGG R01778; MetaNetX MNXR100551

23. (S)-3-Hydroxytetradecanoyl-CoA:NAD+ oxidoreductase (rxn06777_c0), EC 1.1.1.35
   H+ + NADH + 3-Oxotetradecanoyl-CoA → NAD + (S)-3-Hydroxytetradecanoyl-CoA  (cytosol)
   Genes: NC_011144_1_3649523_3651433
   KEGG R04739; MetaNetX MNXR100547

24. rxn07680 (rxn07680_c0), EC 1.1.1.35
   NAD + 3-Hydroxy-OPC8-CoA ⇌ H+ + NADH + 3-Oxo-OPC8-CoA  (cytosol)
   Genes: NC_011144_1_3649523_3651433
   KEGG R07890; MetaNetX MNXR111473

25. rxn07684 (rxn07684_c0), EC 1.1.1.35
   NAD + 3-Hydroxy-OPC6-CoA ⇌ H+ + NADH + 3-Oxo-OPC6-CoA  (cytosol)
   Genes: NC_011144_1_3649523_3651433
   KEGG R07894; MetaNetX MNXR111477

26. rxn07688 (rxn07688_c0), EC 1.1.1.35
   NAD + 3-Hydroxy-OPC4-CoA ⇌ H+ + NADH + 3-Oxo-OPC4-CoA  (cytosol)
   Genes: NC_011144_1_3649523_3651433
   KEGG R07898; MetaNetX MNXR111481

27. 3-hydroxy-5-methylhex-4-enoyl-CoA:NAD+ oxidoreductase (rxn07883_c0), EC 1.1.1.35
   NAD + 3-Hydroxy-5-methylhex-4-enoyl-CoA ⇌ H+ + NADH + 5-Methyl-3-oxo-4-hexenoyl-CoA  (cytosol)
   Genes: NC_011144_1_3649523_3651433
   KEGG R08094; MetaNetX MNXR111673

28. 3-hydroxyacyl-CoA dehydrogenase (3-oxooctadecanoyl-CoA) (rxn08700_c0), EC 1.1.1.35
   NAD + (S)-3-Hydroxyoctadecanoyl-CoA → H+ + NADH + 3-Oxostearoyl-CoA  (cytosol)
   Genes: NC_011144_1_3649523_3651433

29. 3-Hydroxy-2-methylpropanoate:NAD+ oxidoreductase (rxn15510_c0), EC 1.1.1.35
   NAD + (2R)-3-hydroxy-2-methylpropanoate ⇌ H+ + NADH + (2S)-2-methyl-3-oxopropanoate  (cytosol)
   Genes: NC_011144_1_3649523_3651433 or NC_011144_1_1883576_1882701

Genes: NC_011144_1_1249111_1247864, NC_011144_1_2245783_2244569, NC_011144_1_2677146_2675965, NC_011144_1_2871891_2870728, NC_011144_1_3651534_3652730, NC_011144_1_438655_439815, NC_011144_1_840349_839177, NC_011143_1_215782_214904, NC_011143_1_87435_86542, NC_011144_1_3651537_3652730, NC_011144_1_438649_439815, NC_011144_1_3649523_3651433, NC_011143_1_150531_147004, NC_011143_1_152182_150575, NC_011144_1_1883576_1882701, NC_011144_1_1461261_1462418, NC_011144_1_1885801_1884668, NC_011144_1_2678619_2677510, NC_011144_1_2740088_2738955, NC_011144_1_2898465_2897332, NC_011144_1_392326_391217, NC_011144_1_984620_985723